De Novo Triacylglycerol Biosynthesis TG(16:0/18:0/20:4(8Z,11Z,14Z,17Z)) (SMP0073935, PW074951)

Organism: Bos taurus
Category: Metabolic

Description
A triglyceride (TG, triacylglycerol, TAG, or triacylglyceride) is an ester derived from glycerol and three fatty acids. Triglycerides are the main constituents of body fat in humans and other animals, as well as vegetable fat. They are also present in the blood to enable the bidirectional transference of adipose fat and blood glucose from the liver, and are a major component of human skin oils (Wikipedia). De novo biosynthesis of triglycerides is also known as the phosphatidic acid pathway, and it is mainly associated with the liver and adipose tissue. All membrane-localized enzymes are coloured dark green in the image. First, dihydroxyacetone phosphate (or glycerone phosphate) from glycolysis is used by the cytosolic enzyme glycerol-3-phosphate dehydrogenase [NAD(+)] to synthesize sn-glycerol 3-phosphate. Second, the mitochondrial outer membrane enzyme glycerol-3-phosphate acyltransferase esterifies an acyl-group to the sn-1 position of sn-glycerol 3-phosphate to form 1-acyl-sn-glycerol 3-phosphate (lysophosphatidic acid or LPA). The next three steps are localized to the endoplasmic reticulum membrane. The enzyme 1-acyl-sn-glycerol-3-phosphate acyltransferase converts LPA into phosphatidic acid (1,2-diacyl-sn-glycerol 3-phosphate) by esterifying an acyl-group to the sn-2 position of the glycerol backbone. Next, magnesium-dependent phosphatidate phosphatase catalyzes the conversion of phosphatidic acid into diacylglycerol. Last, the enzyme diacylglycerol O-acyltransferase synthesizes triacylglycerol from diacylglycerol and a fatty acyl-CoA.

Steps
1. NADH + Dihydroxyacetone phosphate + Hydrogen Ion => NAD + Glycerol 3-phosphate; catalysed by Glycerol-3-phosphate dehydrogenase [NAD(+)], cytoplasmic (GPD1)
2. Palmityl-CoA + Glycerol 3-phosphate => Coenzyme A + LPA(16:0/0:0); catalysed by Dihydroxyacetone phosphate acyltransferase (GNPAT)
3. Transport: LPA(16:0/0:0) [Mitochondrial Outer Membrane] => LPA(16:0/0:0) [Endoplasmic Reticulum Membrane]
4. Stearoyl-CoA + LPA(16:0/0:0) => Coenzyme A + PA(16:0/18:0); catalysed by 1-acyl-sn-glycerol-3-phosphate acyltransferase alpha (AGPAT1)
5. Water + PA(16:0/18:0) => DG(16:0/18:0/0:0) + Phosphate; catalysed by Lipin 1 (LPIN1)
6. DG(16:0/18:0/0:0) + Eicosatetraenoyl-CoA => Coenzyme A + TG(16:0/18:0/20:4(8Z,11Z,14Z,17Z)); catalysed by Diacylglycerol O-acyltransferase 1 (DGAT1)

Linked pathways
Glycolysis via Dihydroxyacetone phosphate

Proteins
Glycerol-3-phosphate dehydrogenase [NAD(+)], cytoplasmic (GPD1, Q5EA88); Dihydroxyacetone phosphate acyltransferase (GNPAT, A4IF87); Lipin 1 (LPIN1, E1BPE8); Diacylglycerol O-acyltransferase 1 (DGAT1, Q8MK44); 1-acyl-sn-glycerol-3-phosphate acyltransferase alpha (AGPAT1, Q95JH2)

Metabolites
Coenzyme A; DG(16:0/18:0/0:0); Dihydroxyacetone phosphate; Eicosatetraenoyl-CoA; Glycerol 3-phosphate; Hydrogen Ion; LPA(16:0/0:0); NAD; NADH; PA(16:0/18:0); Palmityl-CoA; Phosphate; Stearoyl-CoA; TG(16:0/18:0/20:4(8Z,11Z,14Z,17Z)); Water